Ubiquinone and other terpenoid-quinone biosynthesis in Arabidopsis thaliana
Subsystem of iRS1597 (opencobra/m_model_collection), a genome-scale metabolic model of Arabidopsis thaliana. It holds 30 reactions and 44 genes.
The model file names no subsystems; reactions are grouped by the subsystem or pathway that their identifiers have in BiGG, VMH, KEGG or MetaCyc, so a group may be only a fragment of its pathway.

1. 4-Coumarate:CoA ligase (AMP-forming) (R01616_c)
   Diphosphate + p-Coumaroyl-CoA + AMP + H+ => ATP + CoA + 4-Coumarate  (cytoplasm)
   Genes: AT1G20480 or (4CL1 [AT1G51680] and ACOS5 [AT1G62940]) or 4CL3 [AT1G65060] or 4CL5 [AT3G21230] or 4CL2 [AT3G21240] or AT4G05160

2. 3-(4-hydroxyphenyl)lactate hydro-lyase (4-coumarate-forming) (R08766_c)
   H2O + 4-Coumarate <=> 3-(4-Hydroxyphenyl)lactate  (cytoplasm)
   Genes: AT2G22230 and AT5G10160

3. chorismate hydroxymutase (R01717_c)
   Isochorismate <=> Chorismate  (cytoplasm)
   Genes: EDS16 [AT1G74710] and ICS2 [AT1G18870]

4. trans-cinnamate,NADPH:oxygen oxidoreductase (4-hydroxylating) (R02253_c)
   NADPH + trans-Cinnamate + H+ + Oxygen => 4-Coumarate + H2O + NADP+  (cytoplasm)
   Genes: C4H [AT2G30490]

5. R04982_c
   2-Hexaprenyl-6-methoxyphenol + Oxygen => H2O + 2-Hexaprenyl-6-methoxy-1,4-benzoquinone  (cytoplasm)
   Genes: CYP98A8 [AT1G74540] or CYP98A9 [AT1G74550] or CYP98A3 [AT2G40890] or AT3G24200 or DWF4 [AT3G50660] or BETA-OHASE 1 [AT4G25700] or BETA-OHASE 2 [AT5G52570]

6. R04984_c
   NADPH + 2-Hexaprenyl-3-methyl-6-methoxy-1,4-benzoquinone + H+ + Oxygen <=> NADP+ + H2O + 2-Hexaprenyl-3-methyl-5-hydroxy-6-methoxy-1,4-benzoquinone  (cytoplasm)
   Genes: YUC3 [AT1G04610]

7. S-adenosyl-L-methionine:2-hexaprenyl-3-methyl-5-hydroxy-6-methoxy-1,4-benzoquinone 3-O-methyltransferase (R02175_c)
   S-Adenosyl-L-methionine + 2-Hexaprenyl-3-methyl-5-hydroxy-6-methoxy-1,4-benzoquinone => Ubiquinone-6 + S-Adenosyl-L-homocysteine  (cytoplasm)
   Genes: COQ3 [AT2G30920]

8. S-adenosyl-L-methionine:3-hexaprenyl-4,5-dihydroxylate (R04711_c)
   3-Hexaprenyl-4-hydroxy-5-methoxybenzoate + S-Adenosyl-L-homocysteine + H+ => 3-Hexaprenyl-4,5-dihydroxybenzoate + S-Adenosyl-L-methionine  (cytoplasm)
   Genes: COQ3 [AT2G30920]

9. 2-octaprenyl-6-hydroxyphenol methylase (R04988_c)
   2-Octaprenyl-6-hydroxyphenol + S-Adenosyl-L-methionine <=> S-Adenosyl-L-homocysteine + 2-Octaprenyl-6-methoxyphenol  (cytoplasm)
   Genes: MENG [AT1G23360]

10. R04983_c
   S-Adenosyl-L-homocysteine + 2-Hexaprenyl-3-methyl-6-methoxy-1,4-benzoquinone => 2-Hexaprenyl-6-methoxy-1,4-benzoquinone + S-Adenosyl-L-methionine  (cytoplasm)
   Genes: AT1G50000 or PRMT1A [AT2G19670] or DIM1A [AT2G47420] or AT3G13180 or PRMT6 [AT3G20020] or AT3G27180 or PRMT7 [AT4G16570] or PRMT11 [AT4G29510]

11. R04990_c
   2-Octaprenyl-6-methoxy-1,4-benzoquinone + S-Adenosyl-L-methionine => S-Adenosyl-L-homocysteine + 2-Octaprenyl-3-methyl-6-methoxy-1,4-benzoquinone  (cytoplasm)
   Genes: AT1G50000 or PRMT1A [AT2G19670] or DIM1A [AT2G47420] or AT3G13180 or PRMT6 [AT3G20020] or AT3G27180 or PRMT7 [AT4G16570] or PRMT11 [AT4G29510]

12. R06859_c
   Phylloquinone + S-Adenosyl-L-homocysteine => 2-Phytyl-1,4-naphthoquinone + S-Adenosyl-L-methionine  (cytoplasm)
   Genes: AT1G50000 or PRMT1A [AT2G19670] or DIM1A [AT2G47420] or AT3G13180 or PRMT6 [AT3G20020] or AT3G27180 or PRMT7 [AT4G16570] or PRMT11 [AT4G29510]

13. s-adenosylmethione:2-demethylmenaquinol methyltransferase (R04993_c)
   2-Demethylmenaquinone + S-Adenosyl-L-methionine => S-Adenosyl-L-homocysteine + Menaquinone  (cytoplasm)
   Genes: AT1G50000 or PRMT1A [AT2G19670] or DIM1A [AT2G47420] or AT3G13180 or PRMT6 [AT3G20020] or AT3G27180 or PRMT7 [AT4G16570] or PRMT11 [AT4G29510]

14. R07501_c
   2-Methyl-6-phytylquinol + S-Adenosyl-L-methionine <=> 2,3-Dimethyl-5-phytylquinol + S-Adenosyl-L-homocysteine  (cytoplasm)
   Genes: MENG [AT1G23360]

15. S-adenosyl-L-methionine:delta-tocopherol 5-O-methyltransferase (R07504_c)
   beta-Tocopherol + S-Adenosyl-L-homocysteine => S-Adenosyl-L-methionine + delta-Tocopherol  (cytoplasm)
   Genes: G-TMT [AT1G64970]

16. R07503_c
   delta-Tocopherol => 2-Methyl-6-phytylquinol  (cytoplasm)
   Genes: VTE1 [AT4G32770]

17. phytyl-diphosphate:homogentisate phytyltransferase (decarboxylating) (R07500_c)
   Diphosphate + CO2 + 2-Methyl-6-phytylquinol => Homogentisate + H+ + Phytyl diphosphate  (cytoplasm)
   Genes: HPT1 [AT2G18950]

18. 4-Hydroxyphenylpyruvate:oxygen oxidoreductase (R02521_c)
   Homogentisate + CO2 => Oxygen + 3-(4-Hydroxyphenyl)pyruvate  (cytoplasm)
   Genes: PDS1 [AT1G06570]

19. L-Tyrosine:2-oxoglutarate aminotransferase (R00734_c)
   L-Glutamate + 3-(4-Hydroxyphenyl)pyruvate <=> 2-Oxoglutarate + L-Tyrosine  (cytoplasm)

20. 2-succinyl-5-enolpyruvyl-6-hydroxy-3-cyclohexene-1-carboxylate (R08165_c)
   Isochorismate + 2-Oxoglutarate => 2-Succinyl-5-enolpyruvyl-6-hydroxy-3-cyclohexene-1-carboxylate + CO2  (cytoplasm)
   Genes: PHYLLO [AT1G68890]

21. all-trans-nonaprenyl-diphosphate:homogentisate nonaprenyltransferase (R08782_c)
   Homogentisate + all-trans-Nonaprenyl diphosphate + H+ <=> Diphosphate + CO2 + 2-Methyl-6-solanyl-1,4-benzoquinol  (cytoplasm)
   Genes: cPT4 [AT5G58770]

22. R06858_c
   1,4-Dihydroxy-2-naphthoate + Phytyl diphosphate => Diphosphate + 2-Phytyl-1,4-naphthoquinone + H+ + CO2  (cytoplasm)
   Genes: SPS2 [AT1G17050] or ABC4 [AT1G60600] or SPS1 [AT1G78510] or COS1 [AT2G44050] or COX10 [AT2G44520]

23. R07502_c
   2,3-Dimethyl-5-phytylquinol => gamma-Tocopherol  (cytoplasm)
   Genes: VTE1 [AT4G32770]

24. R04989_c
   NADPH + Oxygen + 2-Octaprenyl-6-methoxyphenol <=> H2O + H+ + 2-Octaprenyl-6-methoxy-1,4-benzoquinone + NADP+  (cytoplasm)
   Genes: YUC3 [AT1G04610]

25. all-trans-octaprenyl-diphosphate:4-hydroxybenzoate (R05615_c)
   4-Hydroxybenzoate + all-trans-Octaprenyl diphosphate <=> Diphosphate + 3-Octaprenyl-4-hydroxybenzoate  (cytoplasm)
   Genes: SPS2 [AT1G17050]

26. 3-octaprenyl-4-hydroxybenzoate carboxy-lyase (R04986_c)
   3-Octaprenyl-4-hydroxybenzoate + H+ <=> 2-Octaprenylphenol + CO2  (cytoplasm)
   Genes: AT4G09520

27. R05616_c
   all-trans-Hexaprenyl diphosphate + 4-Hydroxybenzoate => Diphosphate + 3-Hexaprenyl-4-hydroxybenzoate  (cytoplasm)
   Genes: SPS2 [AT1G17050] or ABC4 [AT1G60600] or SPS1 [AT1G78510] or COS1 [AT2G44050] or COX10 [AT2G44520]

28. R07263_c
   H2O + 1,4-Dihydroxy-2-naphthoyl-CoA <=> H+ + 2-Succinylbenzoyl-CoA  (cytoplasm)
   Genes: ECHID [AT1G60550]

29. R05617_c
   37 1,4-Dihydroxy-2-naphthoate + 14 all-trans-Octaprenyl diphosphate <=> 14 Diphosphate + 27 CO2 + 121 H+ + 47 2-Demethylmenaquinone  (cytoplasm)
   Genes: SPS2 [AT1G17050] or ABC4 [AT1G60600] or SPS1 [AT1G78510] or COS1 [AT2G44050] or COX10 [AT2G44520]

30. R08589 (R08589_c)
   12 Cyclic de-hypoxanthine futalosine <=> 14 1,4-Dihydroxy-6-naphthoate + 25 H+  (cytoplasm)
   Genes: CYP78A8 [AT1G01190]